One subsystem of Mergem of  translated to metanetx (mergem v1.1.0) (natJimenez/eukaryo_methods), a genome-scale metabolic model of an organism or community that the file does not name: 3 reactions and 4 genes.

1. betaine--homocysteine S-methyltransferase
   L-homocysteine + glycine betaine → L-methionine + N,N-dimethylglycine  (cytosol)
   Genes: gp_EGW__ZERO____FOUR____TWO____ONE____SEVEN______FOUR____SIX______ONE__

2. 5,10-methylenetetrahydrofolate:glycine hydroxymethyltransferase
   L-serine + a tetrahydrofolate ⇌ glycine + a 5,10-methylenetetrahydrofolate + H2O  (cytosol)
   Genes: gp_EGW__ZERO____TWO____TWO____SIX____SEVEN______FOUR____SIX______ONE__ or gp_EGW__ZERO____ONE____TWO____SEVEN____NINE______FOUR____SIX______ONE__

3. sarcosine oxidase
   oxygen + H2O + sarcosine → glycine + formaldehyde + hydrogen peroxide  (cytosol)
   Genes: gp_EGW__ONE____FOUR____NINE____EIGHT____FIVE______FOUR____SIX______ONE__

Subsystem: glycine betaine degradation I